AGORA2 Escherichia coli 174900: Transport, periplasmatic (part 1 of 6)
Organism: Escherichia coli 174900
1161 reactions.

- 1,5-Diaminopentane [extracellular space] ⇌ 1,5-Diaminopentane [periplasm]. 1,5-Diaminopentane diffusion extracellular to periplasm, no gene assigned.
- 1,5-Diaminopentane [cytosol] + H+ [periplasm] + L-lysine [periplasm] ⇌ 1,5-Diaminopentane [periplasm] + H+ [cytosol] + L-lysine [cytosol]. Lysine/Cadaverine antiporter, periplasmatic, no gene assigned.
- H+ [periplasm] + L-lysine [periplasm] ⇌ H+ [cytosol] + L-lysine [cytosol]. L-lysine reversible transport via proton symport, periplasmatic, no gene assigned.
- H+ [periplasm] + L-lysine [cytosol] → H+ [cytosol] + L-lysine [periplasm]. L-lysine transport out via proton antiport (cytoplasm to extracellular), periplasmatic, no gene assigned.
- L-lysine [extracellular space] ⇌ L-lysine [periplasm]. L-lysine diffusion extracellular to periplasm, no gene assigned.
- 1,5-Diaminopentane [cytosol] → 1,5-Diaminopentane [periplasm]. 1,5-Diaminopentane (cadaverine) export, periplasmatic, no gene assigned.
- 1-hydroxy S-ibuprofen-glucuronide [extracellular space] ⇌ 1-hydroxy S-ibuprofen-glucuronide [periplasm]. 1-hydroxy S-ibuprofen-glucuronide diffusion extracellular to periplasm, no gene assigned.
- 1-hydroxy S-ibuprofen-glucuronide [periplasm] + H+ [periplasm] → 1-hydroxy S-ibuprofen-glucuronide [cytosol] + H+ [cytosol]. Glucuronate transport in via proton symport (in),1-hydroxy S-ibuprofen-glucuronide, periplasmatic, no gene assigned.
- 1-hydroxy S-ibuprofen [cytosol] → 1-hydroxy S-ibuprofen [periplasm]. beta-glucuronidase reaction product export,1-hydroxy S-ibuprofen, periplasmatic, no gene assigned.
- 1-hydroxy S-ibuprofen [extracellular space] ⇌ 1-hydroxy S-ibuprofen [periplasm]. 1-hydroxy S-ibuprofen diffusion extracellular to periplasm, no gene assigned.
- 1-OH-midazolam-glucuronide [extracellular space] ⇌ 1-OH-midazolam-glucuronide [periplasm]. 1-OH-midazolam-glucuronide diffusion extracellular to periplasm, no gene assigned.
- 1-OH-midazolam-glucuronide [periplasm] + H+ [periplasm] → 1-OH-midazolam-glucuronide [cytosol] + H+ [cytosol]. Glucuronate transport in via proton symport 1-OH-midazolam-glucuronide, periplasmatic, no gene assigned.
- 1-OH-midazolam [cytosol] → 1-OH-midazolam [periplasm]. beta-glucuronidase reaction product export 1-OH-midazolam, periplasmatic, no gene assigned.
- 1-OH-midazolam [extracellular space] ⇌ 1-OH-midazolam [periplasm]. 1-OH-midazolam diffusion extracellular to periplasm, no gene assigned.
- 2-Dehydro-3-deoxy-D-gluconate [extracellular space] ⇌ 2-Dehydro-3-deoxy-D-gluconate [periplasm]. 2-Dehydro-3-deoxy-D-gluconate diffusion extracellular to periplasm, no gene assigned.
- 2-Dehydro-3-deoxy-D-gluconate [periplasm] + H+ [periplasm] ⇌ 2-Dehydro-3-deoxy-D-gluconate [cytosol] + H+ [cytosol]. 2-dehydro-3-deoxy-D-gluconate transport via proton symport, reversible, periplasmatic, no gene assigned.
- 2-Demethylmenaquinone 8 [extracellular space] ⇌ 2-Demethylmenaquinone 8 [periplasm]. 2-Demethylmenaquinone 8 diffusion extracellular to periplasm, no gene assigned.
- 2-Demethylmenaquinone 8 [periplasm] + ATP [cytosol] + H2O [cytosol] → 2-Demethylmenaquinone 8 [cytosol] + ADP [cytosol] + H+ [cytosol] + phosphate [cytosol]. 2-Demethylmenaquinone 8 uptake via ABC transporter, periplasmatic, no gene assigned.
- 2-hydroxy-atorvastatin-acyl-glucuronide [extracellular space] ⇌ 2-hydroxy-atorvastatin-acyl-glucuronide [periplasm]. 2-hydroxy-atorvastatin-acyl-glucuronide diffusion extracellular to periplasm, no gene assigned.
- 2-hydroxy-atorvastatin-acyl-glucuronide [periplasm] + H+ [periplasm] → 2-hydroxy-atorvastatin-acyl-glucuronide [cytosol] + H+ [cytosol]. Glucuronate transport in via proton symport 2-hydroxy-atorvastatin-acyl-glucuronide, periplasmatic, no gene assigned.
- 2-hydroxy-atorvastatin-acid / ortho-hydroxy-atorvastatin acid [cytosol] → 2-hydroxy-atorvastatin-acid / ortho-hydroxy-atorvastatin acid [periplasm]. beta-glucuronidase reaction product export 2-hydroxy-atorvastatin-acid / ortho-hydroxy-atorvastatin acid, periplasmatic, no gene assigned.
- 2-hydroxy-atorvastatin-acid / ortho-hydroxy-atorvastatin acid [extracellular space] ⇌ 2-hydroxy-atorvastatin-acid / ortho-hydroxy-atorvastatin acid [periplasm]. 2-hydroxy-atorvastatin-acid / ortho-hydroxy-atorvastatin acid diffusion extracellular to periplasm, no gene assigned.
- 2-hydroxy-atorvastatin-lactone-glucuronide [extracellular space] ⇌ 2-hydroxy-atorvastatin-lactone-glucuronide [periplasm]. 2-hydroxy-atorvastatin-lactone-glucuronide diffusion extracellular to periplasm, no gene assigned.
- 2-hydroxy-atorvastatin-lactone-glucuronide [periplasm] + H+ [periplasm] → 2-hydroxy-atorvastatin-lactone-glucuronide [cytosol] + H+ [cytosol]. Glucuronate transport in via proton symport 2-hydroxy-atorvastatin-lactone-glucuronide, periplasmatic, no gene assigned.
- 2-hydroxy-atorvastatin-lactone / ortho-hydroxy-atorvastatin lactone [cytosol] → 2-hydroxy-atorvastatin-lactone / ortho-hydroxy-atorvastatin lactone [periplasm]. beta-glucuronidase reaction product export 2-hydroxy-atorvastatin-lactone / ortho-hydroxy-atorvastatin lactone, periplasmatic, no gene assigned.
- 2-hydroxy-atorvastatin-lactone / ortho-hydroxy-atorvastatin lactone [extracellular space] ⇌ 2-hydroxy-atorvastatin-lactone / ortho-hydroxy-atorvastatin lactone [periplasm]. 2-hydroxy-atorvastatin-lactone / ortho-hydroxy-atorvastatin lactone diffusion extracellular to periplasm, no gene assigned.
- 2-hydroxy S-ibuprofen-glucuronide [extracellular space] ⇌ 2-hydroxy S-ibuprofen-glucuronide [periplasm]. 2-hydroxy S-ibuprofen-glucuronide diffusion extracellular to periplasm, no gene assigned.
- 2-hydroxy S-ibuprofen-glucuronide [periplasm] + H+ [periplasm] → 2-hydroxy S-ibuprofen-glucuronide [cytosol] + H+ [cytosol]. Glucuronate transport in via proton symport (in),2-hydroxy S-ibuprofen-glucuronide, periplasmatic, no gene assigned.
- 2-hydroxy-S-ibuprofen [cytosol] → 2-hydroxy-S-ibuprofen [periplasm]. beta-glucuronidase reaction product export,2-hydroxy-S-ibuprofen, periplasmatic, no gene assigned.
- 2-hydroxy-S-ibuprofen [extracellular space] ⇌ 2-hydroxy-S-ibuprofen [periplasm]. 2-hydroxy-S-ibuprofen diffusion extracellular to periplasm, no gene assigned.
- 2-Hydroxyphenylacetate [extracellular space] ⇌ 2-Hydroxyphenylacetate [periplasm]. 2-Hydroxyphenylacetate diffusion extracellular to periplasm, no gene assigned.
- 2-Hydroxyphenylacetate [periplasm] + H+ [periplasm] ⇌ 2-Hydroxyphenylacetate [cytosol] + H+ [cytosol]. 2-Hydroxyphenylacetate transport in via proton symport reversible, periplasmatic, no gene assigned.
- 2-Oxobutanoate [extracellular space] ⇌ 2-Oxobutanoate [periplasm]. 2-Oxobutanoate diffusion extracellular to periplasm, no gene assigned.
- 2-Oxobutanoate [periplasm] + H+ [periplasm] ⇌ 2-Oxobutanoate [cytosol] + H+ [cytosol]. 2-Oxobutanoate transport via proton symport, reversible, periplasmatic, no gene assigned.
- 2-Hydroxy Carbamazepine Glucuronide [extracellular space] ⇌ 2-Hydroxy Carbamazepine Glucuronide [periplasm]. 2-Hydroxy Carbamazepine Glucuronide diffusion extracellular to periplasm, no gene assigned.
- 2-Hydroxy Carbamazepine Glucuronide [periplasm] + H+ [periplasm] → 2-Hydroxy Carbamazepine Glucuronide [cytosol] + H+ [cytosol]. Glucuronate transport in via proton symport 2-Hydroxy Carbamazepine Glucuronide, periplasmatic, no gene assigned.
- 2-Hydroxycarbamazepine [cytosol] → 2-Hydroxycarbamazepine [periplasm]. beta-glucuronidase reaction product export 2-Hydroxycarbamazepine, periplasmatic, no gene assigned.
- 2-Hydroxycarbamazepine [extracellular space] ⇌ 2-Hydroxycarbamazepine [periplasm]. 2-Hydroxycarbamazepine diffusion extracellular to periplasm, no gene assigned.
- 2-Hydroxymetronidazole Glucuronide [extracellular space] ⇌ 2-Hydroxymetronidazole Glucuronide [periplasm]. 2-Hydroxymetronidazole Glucuronide diffusion extracellular to periplasm, no gene assigned.
- 2-Hydroxymetronidazole Glucuronide [periplasm] + H+ [periplasm] → 2-Hydroxymetronidazole Glucuronide [cytosol] + H+ [cytosol]. Glucuronate transport in via proton symport 2-Hydroxymetronidazole Glucuronide, periplasmatic, no gene assigned.
- 2-Hydroxymetronidazole [cytosol] → 2-Hydroxymetronidazole [periplasm]. beta-glucuronidase reaction product export 2-Hydroxymetronidazole, periplasmatic, no gene assigned.
- 2-Hydroxymetronidazole [extracellular space] ⇌ 2-Hydroxymetronidazole [periplasm]. 2-Hydroxymetronidazole diffusion extracellular to periplasm, no gene assigned.
- (3,4-dihydroxyphenyl)acetate [extracellular space] ⇌ (3,4-dihydroxyphenyl)acetate [periplasm]. (3,4-dihydroxyphenyl)acetate diffusion extracellular to periplasm, no gene assigned.
- (3,4-dihydroxyphenyl)acetate [periplasm] + H+ [periplasm] ⇌ (3,4-dihydroxyphenyl)acetate [cytosol] + H+ [cytosol]. (3,4-dihydroxyphenyl)acetate transport in via proton symport reversible, periplasmatic, no gene assigned.
- L-dopa [extracellular space] ⇌ L-dopa [periplasm]. L-dopa diffusion extracellular to periplasm, no gene assigned.
- L-dopa [periplasm] + Dopamine [cytosol] ⇌ L-dopa [cytosol] + Dopamine [periplasm]. L-Dopa/Dopamine antiport, periplasmatic, no gene assigned.
- Dopamine [extracellular space] ⇌ Dopamine [periplasm]. Dopamine diffusion extracellular to periplasm, no gene assigned.
- 3-hydroxy S-ibuprofen-glucuronide [extracellular space] ⇌ 3-hydroxy S-ibuprofen-glucuronide [periplasm]. 3-hydroxy S-ibuprofen-glucuronide diffusion extracellular to periplasm, no gene assigned.
- 3-hydroxy S-ibuprofen-glucuronide [periplasm] + H+ [periplasm] → 3-hydroxy S-ibuprofen-glucuronide [cytosol] + H+ [cytosol]. Glucuronate transport in via proton symport (in),3-hydroxy S-ibuprofen-glucuronide, periplasmatic, no gene assigned.
- 3-hydroxy S-ibuprofen [cytosol] → 3-hydroxy S-ibuprofen [periplasm]. beta-glucuronidase reaction product export,3-hydroxy S-ibuprofen, periplasmatic, no gene assigned.
- 3-hydroxy S-ibuprofen [extracellular space] ⇌ 3-hydroxy S-ibuprofen [periplasm]. 3-hydroxy S-ibuprofen diffusion extracellular to periplasm, no gene assigned.
- 3-Hydroxyphenylacetate [extracellular space] ⇌ 3-Hydroxyphenylacetate [periplasm]. 3-Hydroxyphenylacetate diffusion extracellular to periplasm, no gene assigned.
- 3-Hydroxyphenylacetate [periplasm] + H+ [periplasm] ⇌ 3-Hydroxyphenylacetate [cytosol] + H+ [cytosol]. 3-Hydroxyphenylacetate transport in via proton symport reversible, periplasmatic, no gene assigned.
- 3-methoxy-acetaminophen [cytosol] → 3-methoxy-acetaminophen [periplasm]. beta-glucuronidase reaction product export 3-methoxy-acetaminophen, periplasmatic, no gene assigned.
- 3-methoxy-acetaminophen [extracellular space] ⇌ 3-methoxy-acetaminophen [periplasm]. 3-methoxy-acetaminophen diffusion extracellular to periplasm, no gene assigned.
- 3-Hydroxy Carbamazepine Glucuronide [extracellular space] ⇌ 3-Hydroxy Carbamazepine Glucuronide [periplasm]. 3-Hydroxy Carbamazepine Glucuronide diffusion extracellular to periplasm, no gene assigned.
- 3-Hydroxy Carbamazepine Glucuronide [periplasm] + H+ [periplasm] → 3-Hydroxy Carbamazepine Glucuronide [cytosol] + H+ [cytosol]. Glucuronate transport in via proton symport 3-Hydroxy Carbamazepine Glucuronide, periplasmatic, no gene assigned.
- 3-Hydroxycarbamazepine [cytosol] → 3-Hydroxycarbamazepine [periplasm]. beta-glucuronidase reaction product export 3-Hydroxycarbamazepine, periplasmatic, no gene assigned.
- 3-Hydroxycarbamazepine [extracellular space] ⇌ 3-Hydroxycarbamazepine [periplasm]. 3-Hydroxycarbamazepine diffusion extracellular to periplasm, no gene assigned.
- 3-Hydroxydesloratadine Glucuronide [extracellular space] ⇌ 3-Hydroxydesloratadine Glucuronide [periplasm]. 3-Hydroxydesloratadine Glucuronide diffusion extracellular to periplasm, no gene assigned.
- 3-Hydroxydesloratadine Glucuronide [periplasm] + H+ [periplasm] → 3-Hydroxydesloratadine Glucuronide [cytosol] + H+ [cytosol]. Glucuronate transport in via proton symport 3-Hydroxydesloratadine Glucuronide, periplasmatic, no gene assigned.
- 3-Hydroxydesloratadine [cytosol] → 3-Hydroxydesloratadine [periplasm]. beta-glucuronidase reaction product export 3-Hydroxydesloratadine, periplasmatic, no gene assigned.
- 3-Hydroxydesloratadine [extracellular space] ⇌ 3-Hydroxydesloratadine [periplasm]. 3-Hydroxydesloratadine diffusion extracellular to periplasm, no gene assigned.
- 3-Hydroxy N-Desethylamiodarone Glucuronide (3-Hydroxy_MDEA_Glc) (M15) [extracellular space] ⇌ 3-Hydroxy N-Desethylamiodarone Glucuronide (3-Hydroxy_MDEA_Glc) (M15) [periplasm]. 3-Hydroxy N-Desethylamiodarone Glucuronide (3-Hydroxy_MDEA_Glc) (M15) diffusion extracellular to periplasm, no gene assigned.
- 3-Hydroxy N-Desethylamiodarone Glucuronide (3-Hydroxy_MDEA_Glc) (M15) [periplasm] + H+ [periplasm] → 3-Hydroxy N-Desethylamiodarone Glucuronide (3-Hydroxy_MDEA_Glc) (M15) [cytosol] + H+ [cytosol]. Glucuronate transport in via proton symport 3-Hydroxy N-Desethylamiodarone Glucuronide (3-Hydroxy_MDEA_Glc) (M15), periplasmatic, no gene assigned.
- 3-Hydroxy N-Desethylamiodarone (3-Hydroxy_MDEA) (M8) [cytosol] → 3-Hydroxy N-Desethylamiodarone (3-Hydroxy_MDEA) (M8) [periplasm]. beta-glucuronidase reaction product export 3-Hydroxy N-Desethylamiodarone (3-Hydroxy_MDEA) (M8), periplasmatic, no gene assigned.
- 3-Hydroxy N-Desethylamiodarone (3-Hydroxy_MDEA) (M8) [extracellular space] ⇌ 3-Hydroxy N-Desethylamiodarone (3-Hydroxy_MDEA) (M8) [periplasm]. 3-Hydroxy N-Desethylamiodarone (3-Hydroxy_MDEA) (M8) diffusion extracellular to periplasm, no gene assigned.
- 3-Hydroxymorphinan O-Glucuronide [extracellular space] ⇌ 3-Hydroxymorphinan O-Glucuronide [periplasm]. 3-Hydroxymorphinan O-Glucuronide diffusion extracellular to periplasm, no gene assigned.
- 3-Hydroxymorphinan O-Glucuronide [periplasm] + H+ [periplasm] → 3-Hydroxymorphinan O-Glucuronide [cytosol] + H+ [cytosol]. Glucuronate transport in via proton symport 3-Hydroxymorphinan O-Glucuronide, periplasmatic, no gene assigned.
- 3-Hydroxymorphinan [cytosol] → 3-Hydroxymorphinan [periplasm]. beta-glucuronidase reaction product export 3-Hydroxymorphinan, periplasmatic, no gene assigned.
- 3-Hydroxymorphinan [extracellular space] ⇌ 3-Hydroxymorphinan [periplasm]. 3-Hydroxymorphinan diffusion extracellular to periplasm, no gene assigned.
- 4-Aminobutanoate [extracellular space] ⇌ 4-Aminobutanoate [periplasm]. 4-Aminobutanoate diffusion extracellular to periplasm, no gene assigned.
- 4-Aminobutanoate [periplasm] + H+ [periplasm] → 4-Aminobutanoate [cytosol] + H+ [cytosol]. 4-aminobutyrate reversible transport in via proton symport, irreversible, periplasmatic, no gene assigned.
- 4-Aminobutanoate [cytosol] + L-glutamate [periplasm] ⇌ 4-Aminobutanoate [periplasm] + L-glutamate [cytosol]. 4-aminobutyrate/glutamate antiport, periplasmatic, no gene assigned.
- 4-Aminobenzoate [extracellular space] ⇌ 4-Aminobenzoate [periplasm]. 4-Aminobenzoate diffusion extracellular to periplasm, no gene assigned.
- 4-Aminobenzoate [periplasm] + H+ [periplasm] → 4-Aminobenzoate [cytosol] + H+ [cytosol]. 4-aminobenzoic acid transport via proton symport, periplasmatic, no gene assigned.
- 4-Dehydroxytempol 1-O-Glucuronide [extracellular space] ⇌ 4-Dehydroxytempol 1-O-Glucuronide [periplasm]. 4-Dehydroxytempol 1-O-Glucuronide diffusion extracellular to periplasm, no gene assigned.
- 4-Dehydroxytempol 1-O-Glucuronide [periplasm] + H+ [periplasm] → 4-Dehydroxytempol 1-O-Glucuronide [cytosol] + H+ [cytosol]. Glucuronate transport in via proton symport 4-Dehydroxytempol 1-O-Glucuronide, periplasmatic, no gene assigned.
- 4-Dehydroxytempol [cytosol] → 4-Dehydroxytempol [periplasm]. beta-glucuronidase reaction product export 4-Dehydroxytempol, periplasmatic, no gene assigned.
- 4-Dehydroxytempol [extracellular space] ⇌ 4-Dehydroxytempol [periplasm]. 4-Dehydroxytempol diffusion extracellular to periplasm, no gene assigned.
- 4-OH-midazolam-glucuronide [extracellular space] ⇌ 4-OH-midazolam-glucuronide [periplasm]. 4-OH-midazolam-glucuronide diffusion extracellular to periplasm, no gene assigned.
- 4-OH-midazolam-glucuronide [periplasm] + H+ [periplasm] → 4-OH-midazolam-glucuronide [cytosol] + H+ [cytosol]. Glucuronate transport in via proton symport 4-OH-midazolam-glucuronide, periplasmatic, no gene assigned.
- (4-hydroxyphenyl)acetaldehyde [extracellular space] ⇌ (4-hydroxyphenyl)acetaldehyde [periplasm]. (4-hydroxyphenyl)acetaldehyde diffusion extracellular to periplasm, no gene assigned.
- (4-hydroxyphenyl)acetaldehyde [periplasm] + H+ [periplasm] ⇌ (4-hydroxyphenyl)acetaldehyde [cytosol] + H+ [cytosol]. (4-hydroxyphenyl)acetaldehyde transport in via proton symport reversible, periplasmatic, no gene assigned.
- 4-OH-midazolam [cytosol] → 4-OH-midazolam [periplasm]. beta-glucuronidase reaction product export 4-OH-midazolam, periplasmatic, no gene assigned.
- 4-OH-midazolam [extracellular space] ⇌ 4-OH-midazolam [periplasm]. 4-OH-midazolam diffusion extracellular to periplasm, no gene assigned.
- 4-Hydroxydiclofenac Glucuronide [extracellular space] ⇌ 4-Hydroxydiclofenac Glucuronide [periplasm]. 4-Hydroxydiclofenac Glucuronide diffusion extracellular to periplasm, no gene assigned.
- 4-Hydroxydiclofenac Glucuronide [periplasm] + H+ [periplasm] → 4-Hydroxydiclofenac Glucuronide [cytosol] + H+ [cytosol]. Glucuronate transport in via proton symport 4-Hydroxydiclofenac Glucuronide, periplasmatic, no gene assigned.
- 4-Hydroxydiclofenac [cytosol] → 4-Hydroxydiclofenac [periplasm]. beta-glucuronidase reaction product export 4-Hydroxydiclofenac, periplasmatic, no gene assigned.
- 4-Hydroxydiclofenac [extracellular space] ⇌ 4-Hydroxydiclofenac [periplasm]. 4-Hydroxydiclofenac diffusion extracellular to periplasm, no gene assigned.
- 4-Hydroxybenzyl Ketoprofen Glucuronide [extracellular space] ⇌ 4-Hydroxybenzyl Ketoprofen Glucuronide [periplasm]. 4-Hydroxybenzyl Ketoprofen Glucuronide diffusion extracellular to periplasm, no gene assigned.
- 4-Hydroxybenzyl Ketoprofen Glucuronide [periplasm] + H+ [periplasm] → 4-Hydroxybenzyl Ketoprofen Glucuronide [cytosol] + H+ [cytosol]. Glucuronate transport in via proton symport 4-Hydroxybenzyl Ketoprofen Glucuronide, periplasmatic, no gene assigned.
- 4-Hydroxybenzyl Ketoprofen [cytosol] → 4-Hydroxybenzyl Ketoprofen [periplasm]. beta-glucuronidase reaction product export 4-Hydroxybenzyl Ketoprofen, periplasmatic, no gene assigned.
- 4-Hydroxybenzyl Ketoprofen [extracellular space] ⇌ 4-Hydroxybenzyl Ketoprofen [periplasm]. 4-Hydroxybenzyl Ketoprofen diffusion extracellular to periplasm, no gene assigned.
- 4-Hydroxy Levamisole Glucuronide [extracellular space] ⇌ 4-Hydroxy Levamisole Glucuronide [periplasm]. 4-Hydroxy Levamisole Glucuronide diffusion extracellular to periplasm, no gene assigned.
- 4-Hydroxy Levamisole Glucuronide [periplasm] + H+ [periplasm] → 4-Hydroxy Levamisole Glucuronide [cytosol] + H+ [cytosol]. Glucuronate transport in via proton symport 4-Hydroxy Levamisole Glucuronide, periplasmatic, no gene assigned.
- 4-Hydroxy Levamisole (M1) [cytosol] → 4-Hydroxy Levamisole (M1) [periplasm]. beta-glucuronidase reaction product export 4-Hydroxy Levamisole (M1), periplasmatic, no gene assigned.
- 4-Hydroxy Levamisole (M1) [extracellular space] ⇌ 4-Hydroxy Levamisole (M1) [periplasm]. 4-Hydroxy Levamisole (M1) diffusion extracellular to periplasm, no gene assigned.
- 4-Hydroxymethamphetamine Glucuronide [extracellular space] ⇌ 4-Hydroxymethamphetamine Glucuronide [periplasm]. 4-Hydroxymethamphetamine Glucuronide diffusion extracellular to periplasm, no gene assigned.
- 4-Hydroxymethamphetamine Glucuronide [periplasm] + H+ [periplasm] → 4-Hydroxymethamphetamine Glucuronide [cytosol] + H+ [cytosol]. Glucuronate transport in via proton symport 4-Hydroxymethamphetamine Glucuronide, periplasmatic, no gene assigned.
- 4-Hydroxymethamphetamine [cytosol] → 4-Hydroxymethamphetamine [periplasm]. beta-glucuronidase reaction product export 4-Hydroxymethamphetamine, periplasmatic, no gene assigned.
- 4-Hydroxymethamphetamine [extracellular space] ⇌ 4-Hydroxymethamphetamine [periplasm]. 4-Hydroxymethamphetamine diffusion extracellular to periplasm, no gene assigned.
- 4-Hydroxypropranolol Glucuronide [extracellular space] ⇌ 4-Hydroxypropranolol Glucuronide [periplasm]. 4-Hydroxypropranolol Glucuronide diffusion extracellular to periplasm, no gene assigned.
- 4-Hydroxypropranolol Glucuronide [periplasm] + H+ [periplasm] → 4-Hydroxypropranolol Glucuronide [cytosol] + H+ [cytosol]. Glucuronate transport in via proton symport 4-Hydroxypropranolol Glucuronide, periplasmatic, no gene assigned.
- 4-Hydroxypropanolol [cytosol] → 4-Hydroxypropanolol [periplasm]. beta-glucuronidase reaction product export 4-Hydroxypropanolol, periplasmatic, no gene assigned.
- 4-Hydroxypropanolol [extracellular space] ⇌ 4-Hydroxypropanolol [periplasm]. 4-Hydroxypropanolol diffusion extracellular to periplasm, no gene assigned.
- 4-Hydroxy Triazolam Glucuronide [extracellular space] ⇌ 4-Hydroxy Triazolam Glucuronide [periplasm]. 4-Hydroxy Triazolam Glucuronide diffusion extracellular to periplasm, no gene assigned.
- 4-Hydroxy Triazolam Glucuronide [periplasm] + H+ [periplasm] → 4-Hydroxy Triazolam Glucuronide [cytosol] + H+ [cytosol]. Glucuronate transport in via proton symport 4-Hydroxy Triazolam Glucuronide, periplasmatic, no gene assigned.
- 4-Hydroxytriazolam [cytosol] → 4-Hydroxytriazolam [periplasm]. beta-glucuronidase reaction product export 4-Hydroxytriazolam, periplasmatic, no gene assigned.
- 4-Hydroxytriazolam [extracellular space] ⇌ 4-Hydroxytriazolam [periplasm]. 4-Hydroxytriazolam diffusion extracellular to periplasm, no gene assigned.
- 4-Hydroxyvoriconazole Glucuronide [extracellular space] ⇌ 4-Hydroxyvoriconazole Glucuronide [periplasm]. 4-Hydroxyvoriconazole Glucuronide diffusion extracellular to periplasm, no gene assigned.
- 4-Hydroxyvoriconazole Glucuronide [periplasm] + H+ [periplasm] → 4-Hydroxyvoriconazole Glucuronide [cytosol] + H+ [cytosol]. Glucuronate transport in via proton symport 4-Hydroxyvoriconazole Glucuronide, periplasmatic, no gene assigned.
- 4-Hydroxyvoriconazole [cytosol] → 4-Hydroxyvoriconazole [periplasm]. beta-glucuronidase reaction product export 4-Hydroxyvoriconazole, periplasmatic, no gene assigned.
- 4-Hydroxyvoriconazole [extracellular space] ⇌ 4-Hydroxyvoriconazole [periplasm]. 4-Hydroxyvoriconazole diffusion extracellular to periplasm, no gene assigned.
- 5-Aminosalicylic Acid (Mesalamine) [extracellular space] ⇌ 5-Aminosalicylic Acid (Mesalamine) [periplasm]. 5-aminosalicylic acid (Mesalamine) diffusion extracellular to periplasm, no gene assigned.
- 5-Aminosalicylic Acid (Mesalamine) [periplasm] ⇌ 5-Aminosalicylic Acid (Mesalamine) [cytosol]. 5-aminosalicylic acid permease, periplasmatic, no gene assigned.
- 5-Fluorouracil [extracellular space] ⇌ 5-Fluorouracil [periplasm]. 5-Fluorouracil diffusion extracellular to periplasm, no gene assigned.
- 5-Fluorouracil [periplasm] ⇌ 5-Fluorouracil [cytosol]. 5-Fluorouracil transport via Faciliated Diffusion, periplasmatic, no gene assigned.
- 5-Methyltetrahydrofolate [extracellular space] ⇌ 5-Methyltetrahydrofolate [periplasm]. 5-Methyltetrahydrofolate diffusion extracellular to periplasm, no gene assigned.
- 5-hydroxy-fluvastatin-glucuronide [extracellular space] ⇌ 5-hydroxy-fluvastatin-glucuronide [periplasm]. 5-hydroxy-fluvastatin-glucuronide diffusion extracellular to periplasm, no gene assigned.
- 5-hydroxy-fluvastatin-glucuronide [periplasm] + H+ [periplasm] → 5-hydroxy-fluvastatin-glucuronide [cytosol] + H+ [cytosol]. Glucuronate transport in via proton symport 5-hydroxy-fluvastatin-glucuronide, periplasmatic, no gene assigned.
- 5-hydroxy-fluvastatin [cytosol] → 5-hydroxy-fluvastatin [periplasm]. beta-glucuronidase reaction product export 5-hydroxy-fluvastatin, periplasmatic, no gene assigned.
- 5-hydroxy-fluvastatin [extracellular space] ⇌ 5-hydroxy-fluvastatin [periplasm]. 5-hydroxy-fluvastatin diffusion extracellular to periplasm, no gene assigned.
- 5-Hydroxy-Sulfapyridine-O-Glucuronide [extracellular space] ⇌ 5-Hydroxy-Sulfapyridine-O-Glucuronide [periplasm]. 5-Hydroxy-Sulfapyridine-O-Glucuronide diffusion extracellular to periplasm, no gene assigned.
- 5-Hydroxy-Sulfapyridine-O-Glucuronide [periplasm] + H+ [periplasm] → 5-Hydroxy-Sulfapyridine-O-Glucuronide [cytosol] + H+ [cytosol]. Glucuronate transport in via proton symport 5-Hydroxy-Sulfapyridine-O-Glucuronide, periplasmatic, no gene assigned.
- 5-Hydroxy-Sulfapyridine [cytosol] → 5-Hydroxy-Sulfapyridine [periplasm]. beta-glucuronidase reaction product export 5-Hydroxy-Sulfapyridine, periplasmatic, no gene assigned.
- 5-Hydroxy-Sulfapyridine [extracellular space] ⇌ 5-Hydroxy-Sulfapyridine [periplasm]. 5-Hydroxy-Sulfapyridine diffusion extracellular to periplasm, no gene assigned.
- 6-beta-OH-gliclazide-glucuronide [extracellular space] ⇌ 6-beta-OH-gliclazide-glucuronide [periplasm]. 6-beta-OH-gliclazide-glucuronide diffusion extracellular to periplasm, no gene assigned.
- 6-beta-OH-gliclazide-glucuronide [periplasm] + H+ [periplasm] → 6-beta-OH-gliclazide-glucuronide [cytosol] + H+ [cytosol]. Glucuronate transport in via proton symport 6-beta-OH-gliclazide-glucuronide, periplasmatic, no gene assigned.
- 6-beta-OH-gliclazide [cytosol] → 6-beta-OH-gliclazide [periplasm]. beta-glucuronidase reaction product export 6-beta-OH-gliclazide, periplasmatic, no gene assigned.
- 6-beta-OH-gliclazide [extracellular space] ⇌ 6-beta-OH-gliclazide [periplasm]. 6-beta-OH-gliclazide diffusion extracellular to periplasm, no gene assigned.
- 6-hydroxy-fluvastatin-glucuronide [extracellular space] ⇌ 6-hydroxy-fluvastatin-glucuronide [periplasm]. 6-hydroxy-fluvastatin-glucuronide diffusion extracellular to periplasm, no gene assigned.
- 6-hydroxy-fluvastatin-glucuronide [periplasm] + H+ [periplasm] → 6-hydroxy-fluvastatin-glucuronide [cytosol] + H+ [cytosol]. Glucuronate transport in via proton symport 6-hydroxy-fluvastatin-glucuronide, periplasmatic, no gene assigned.
- 6-hydroxy-fluvastatin [cytosol] → 6-hydroxy-fluvastatin [periplasm]. beta-glucuronidase reaction product export 6-hydroxy-fluvastatin, periplasmatic, no gene assigned.
- 6-hydroxy-fluvastatin [extracellular space] ⇌ 6-hydroxy-fluvastatin [periplasm]. 6-hydroxy-fluvastatin diffusion extracellular to periplasm, no gene assigned.
- 7-Aminoclonazepam [extracellular space] ⇌ 7-Aminoclonazepam [periplasm]. 7-Aminoclonazepam diffusion extracellular to periplasm, no gene assigned.
- 7-beta-OH-gliclazide-glucuronide [extracellular space] ⇌ 7-beta-OH-gliclazide-glucuronide [periplasm]. 7-beta-OH-gliclazide-glucuronide diffusion extracellular to periplasm, no gene assigned.
- 7-beta-OH-gliclazide-glucuronide [periplasm] + H+ [periplasm] → 7-beta-OH-gliclazide-glucuronide [cytosol] + H+ [cytosol]. Glucuronate transport in via proton symport (in),7-beta-OH-gliclazide-glucuronide, periplasmatic, no gene assigned.
- 7-beta-OH-gliclazide [cytosol] → 7-beta-OH-gliclazide [periplasm]. beta-glucuronidase reaction product export,7-beta-OH-gliclazide, periplasmatic, no gene assigned.
- 7-beta-OH-gliclazide [extracellular space] ⇌ 7-beta-OH-gliclazide [periplasm]. 7-beta-OH-gliclazide diffusion extracellular to periplasm, no gene assigned.
- 7-Dehydrochenodeoxycholate [extracellular space] ⇌ 7-Dehydrochenodeoxycholate [periplasm]. 7-Dehydrochenodeoxycholate diffusion extracellular to periplasm, no gene assigned.
- 3alpha,12alpha-Dihydroxy-7-oxo-5beta-cholanate [extracellular space] ⇌ 3alpha,12alpha-Dihydroxy-7-oxo-5beta-cholanate [periplasm]. 3alpha,12alpha-Dihydroxy-7-oxo-5beta-cholanate diffusion extracellular to periplasm, no gene assigned.
- 3alpha,12alpha-Dihydroxy-7-oxo-5beta-cholanate [periplasm] + H+ [periplasm] ⇌ 3alpha,12alpha-Dihydroxy-7-oxo-5beta-cholanate [cytosol] + H+ [cytosol]. Bile acid transport, 7-Dehydrocholate, periplasmatic, no gene assigned.
- 7-hydroxy-Efavirenz Glucuronide [extracellular space] ⇌ 7-hydroxy-Efavirenz Glucuronide [periplasm]. 7-hydroxy-Efavirenz Glucuronide diffusion extracellular to periplasm, no gene assigned.
- 7-hydroxy-Efavirenz Glucuronide [periplasm] + H+ [periplasm] → 7-hydroxy-Efavirenz Glucuronide [cytosol] + H+ [cytosol]. Glucuronate transport in via proton symport 7-hydroxy-Efavirenz Glucuronide, periplasmatic, no gene assigned.
- 7-hydroxy-Efavirenz [cytosol] → 7-hydroxy-Efavirenz [periplasm]. beta-glucuronidase reaction product export 7-hydroxy-Efavirenz, periplasmatic, no gene assigned.
- 7-hydroxy-Efavirenz [extracellular space] ⇌ 7-hydroxy-Efavirenz [periplasm]. 7-hydroxy-Efavirenz diffusion extracellular to periplasm, no gene assigned.
- 8,14-Dihydroxyefavirenz Glucuronide [extracellular space] ⇌ 8,14-Dihydroxyefavirenz Glucuronide [periplasm]. 8,14-Dihydroxyefavirenz Glucuronide diffusion extracellular to periplasm, no gene assigned.
- 8,14-Dihydroxyefavirenz Glucuronide [periplasm] + H+ [periplasm] → 8,14-Dihydroxyefavirenz Glucuronide [cytosol] + H+ [cytosol]. Glucuronate transport in via proton symport 8 14-Dihydroxyefavirenz Glucuronide, periplasmatic, no gene assigned.
- 8,14-Dihydroxyefavirenz [cytosol] → 8,14-Dihydroxyefavirenz [periplasm]. beta-glucuronidase reaction product export 8 14-Dihydroxyefavirenz, periplasmatic, no gene assigned.
- 8,14-Dihydroxyefavirenz [extracellular space] ⇌ 8,14-Dihydroxyefavirenz [periplasm]. 8,14-Dihydroxyefavirenz diffusion extracellular to periplasm, no gene assigned.
- 8-hydroxy-Efavirenz Glucuronide [extracellular space] ⇌ 8-hydroxy-Efavirenz Glucuronide [periplasm]. 8-hydroxy-Efavirenz Glucuronide diffusion extracellular to periplasm, no gene assigned.
- 8-hydroxy-Efavirenz Glucuronide [periplasm] + H+ [periplasm] → 8-hydroxy-Efavirenz Glucuronide [cytosol] + H+ [cytosol]. Glucuronate transport in via proton symport 8-hydroxy-Efavirenz Glucuronide, periplasmatic, no gene assigned.
- 8-hydroxy-Efavirenz [cytosol] → 8-hydroxy-Efavirenz [periplasm]. beta-glucuronidase reaction product export 8-hydroxy-Efavirenz, periplasmatic, no gene assigned.
- 8-hydroxy-Efavirenz [extracellular space] ⇌ 8-hydroxy-Efavirenz [periplasm]. 8-hydroxy-Efavirenz diffusion extracellular to periplasm, no gene assigned.
- N-Acetyl-5-Aminosalicylic Acid [cytosol] ⇌ N-Acetyl-5-Aminosalicylic Acid [periplasm]. N-Acetyl-5-Aminosalicylic Acid permease, periplasmatic, no gene assigned.
- N-Acetyl-5-Aminosalicylic Acid [extracellular space] ⇌ N-Acetyl-5-Aminosalicylic Acid [periplasm]. N-Acetyl-5-Aminosalicylic Acid diffusion extracellular to periplasm, no gene assigned.
- Acetaldehyde [extracellular space] ⇌ Acetaldehyde [periplasm]. acetaldehyde diffusion extracellular to periplasm, no gene assigned.
- Acetaldehyde [periplasm] ⇌ Acetaldehyde [cytosol]. Acetaldehyde Reversible Transport, periplasmatic, no gene assigned.
- N-acetyl-D-glucosamine [extracellular space] ⇌ N-acetyl-D-glucosamine [periplasm]. N-acetyl-D-glucosamine diffusion extracellular to periplasm, no gene assigned.
- N-acetyl-D-glucosamine [periplasm] + Phosphoenolpyruvate [cytosol] → N-acetyl-D-glucosamine 6-phosphate(2-) [cytosol] + Pyruvate [cytosol]. N-Acetyl-D-glucosamine transport via PEP:Pyr PTS, periplasmatic, no gene assigned.
- N-Acetylisoniazid [cytosol] ⇌ N-Acetylisoniazid [periplasm]. N-Acetylisoniazid permease, periplasmatic, no gene assigned.
- N-Acetylisoniazid [extracellular space] ⇌ N-Acetylisoniazid [periplasm]. N-Acetylisoniazid diffusion extracellular to periplasm, no gene assigned.
- Acetaminophen glucuronide [extracellular space] ⇌ Acetaminophen glucuronide [periplasm]. Acetaminophen glucuronide diffusion extracellular to periplasm, no gene assigned.
- Acetaminophen glucuronide [periplasm] + H+ [periplasm] → Acetaminophen glucuronide [cytosol] + H+ [cytosol]. Glucuronate transport in via proton symport Acetaminophen glucuronide, periplasmatic, no gene assigned.
- Acetaminophen Glucuronide [extracellular space] ⇌ Acetaminophen Glucuronide [periplasm]. Acetaminophen Glucuronide diffusion extracellular to periplasm, no gene assigned.
- Acetaminophen Glucuronide [periplasm] + H+ [periplasm] → Acetaminophen Glucuronide [cytosol] + H+ [cytosol]. Glucuronate transport in via proton symport Acetaminophen Glucuronide, periplasmatic, no gene assigned.
- acetaminophen/ paracetamol [cytosol] → acetaminophen/ paracetamol [periplasm]. beta-glucuronidase reaction product export Acetaminophen, periplasmatic, no gene assigned.
- acetaminophen/ paracetamol [extracellular space] ⇌ acetaminophen/ paracetamol [periplasm]. acetaminophen/ paracetamol diffusion extracellular to periplasm, no gene assigned.
- Acetyl 4-Aminobenzoylglycine Glucuronide [extracellular space] ⇌ Acetyl 4-Aminobenzoylglycine Glucuronide [periplasm]. Acetyl 4-Aminobenzoylglycine Glucuronide diffusion extracellular to periplasm, no gene assigned.
- Acetyl 4-Aminobenzoylglycine Glucuronide [periplasm] + H+ [periplasm] → Acetyl 4-Aminobenzoylglycine Glucuronide [cytosol] + H+ [cytosol]. Glucuronate transport in via proton symport Acetyl 4-Aminobenzoylglycine Glucuronide, periplasmatic, no gene assigned.
- Acetyl 4-Aminobenzoylglycine [cytosol] → Acetyl 4-Aminobenzoylglycine [periplasm]. beta-glucuronidase reaction product export Acetyl 4-Aminobenzoylglycine, periplasmatic, no gene assigned.
- Acetyl 4-Aminobenzoylglycine [extracellular space] ⇌ Acetyl 4-Aminobenzoylglycine [periplasm]. Acetyl 4-Aminobenzoylglycine diffusion extracellular to periplasm, no gene assigned.
- Acetate [extracellular space] ⇌ Acetate [periplasm]. acetate diffusion extracellular to periplasm, no gene assigned.
- Acetate [periplasm] ⇌ Acetate [cytosol]. acetate transporter, periplasmatic, no gene assigned.
- Adenosine [extracellular space] ⇌ Adenosine [periplasm]. Adenosine diffusion extracellular to periplasm, no gene assigned.
- Adenosine [periplasm] + H+ [periplasm] ⇌ Adenosine [cytosol] + H+ [cytosol]. Adenosine Transport Cnt3, periplasmatic, no gene assigned.
- Adenosylcobalamin [extracellular space] ⇌ Adenosylcobalamin [periplasm]. Adenosylcobalamin diffusion extracellular to periplasm, no gene assigned.
- Adenosylcobalamin [periplasm] + ATP [cytosol] + H2O [cytosol] → Adenosylcobalamin [cytosol] + ADP [cytosol] + H+ [cytosol] + phosphate [cytosol]. Adenosylcobalamin transport via ABC system, periplasmatic, no gene assigned.